Path2Models BMID000000142592: Cyanoamino acid metabolism
Organism: Leuconostoc carnosum (strain JB16)
3 reactions and 2 genes.
The model assigns no subsystems; reactions are grouped by the KEGG pathway of their KEGG reaction, so a group may be only a fragment of its pathway. Arrows are two-way because the pipeline did not curate directions.

- (6R)-5,10-methylenetetrahydrofolate + H2O + glycine <=> L-serine + (6S)-5,6,7,8-tetrahydrofolate in the intracellular. 5,10-Methylenetetrahydrofolate:glycine hydroxymethyltransferase (EC 2.1.2.1), encoded by C270_04455. KEGG R00945.
- NH4(+) + L-aspartate(1-) <=> L-asparagine zwitterion + H2O in the intracellular. L-Asparagine amidohydrolase (EC 3.5.1.1, 3.5.1.38, 3.5.5.4), encoded by C270_04480. KEGG R00485.
- H(+) + diphosphate(3-) + AMP + L-asparagine zwitterion <=> NH4(+) + ATP + L-aspartate(1-) in the intracellular. L-aspartate:ammonia ligase (AMP-forming) (EC 6.3.1.1, 6.3.5.4), encoded by C270_04480. KEGG R00483.

Genes: C270_04480, C270_04455